One subsystem of universe_archaea (cdanielmachado/carveme), a genome-scale metabolic model of an organism or community that the file does not name: 12 reactions.
The model file names no subsystems; reactions are grouped by the subsystem or pathway that their identifiers have in BiGG, VMH, KEGG or MetaCyc, so a group may be only a fragment of its pathway.

1. Adenosine 5'-phosphosulfate reductase;, EC 1.8.4.10
   Adenosine 5'-phosphosulfate + Reduced thioredoxin -> AMP + 2 H+ + Sulfite + Oxidized thioredoxin  (cytosol)

2. Thiosulfate Reductase, EC 2.8.1.3
   Oxidized glutathione + Hydrogen sulfide + Sulfite -> 2 Reduced glutathione + Thiosulfate  (cytosol)

3. Adenosine 5  phosphosulfate reductase
   Adenosine 5'-phosphosulfate + Glutaredoxin (reduced) -> AMP + Glutaredoxin (oxidized) + 2 H+ + Sulfite  (cytosol)

4. FMNH2 dependent monooxygenase  pentanesulfonate
   Reduced FMN + O2 + Pentanesulfonate -> FMN C17H19N4O9P + H2O + H+ + Pentanal + Sulfite  (cytosol)

5. FMNH2 dependent dimethylsulfone monooxygenase
   Dimethyl sulfone + 2 Reduced FMN + 2 O2 -> Formaldehyde + 2 FMN C17H19N4O9P + 2 H2O + 5 H+ + Methanesulfonate  (cytosol)

6. Metanesulfonate reductase  NADPH2, EC 1.8.2.2
   Methanethiol + 3 H2O + 3 Nicotinamide adenine dinucleotide phosphate <-> 4 H+ + Methanesulfonate + 3 Nicotinamide adenine dinucleotide phosphate - reduced  (cytosol)

7. FMNH2 dependent monooxygenase
   Reduced FMN + O2 + Taurine -> Aminoacetaldehyde + FMN C17H19N4O9P + H2O + H+ + Sulfite  (cytosol)

8. Aminoacetaldehyde oxidation
   Aminoacetaldehyde + H2O + Nicotinamide adenine dinucleotide <-> Glycine + 2 H+ + Nicotinamide adenine dinucleotide - reduced  (cytosol)

9. MSHAMID
   Bimane conjugated mycothiol (mtb) + H2O -> Acetyl-cystine-bimane + 1D-myo-inositol 2-deoxy-D-glucopyranoside  (cytosol)

10. Mycothiol synthase
   Acetyl-CoA + Cys-1D-myo-inositol 2-deoxy-D-glucopyranoside -> Coenzyme A + Mycothiol (reduced)  (cytosol)

11. PAPSSH, EC 3.6.2.2
   2 H+ + Adenosine 3',5'-bisphosphate + Sulfate <-> H2O + 3'-Phosphoadenylyl sulfate  (cytosol)

12. Sulfite reductase (menaquinol) periplasmic
   2 H+ [periplasm] + 3 Menaquinol 8 [cytosol] + Sulfite [periplasm] -> 3 H2O [periplasm] + Hydrogen sulfide [periplasm] + 3 Menaquinone 8 [cytosol]

Subsystem: Sulfur metabolism